tRNA Charging in Escherichia coli str. K-12 substr. MG1655
Subsystem of SO4tex (BioSystemsUM/BioISO), a genome-scale metabolic model of Escherichia coli str. K-12 substr. MG1655. It holds 22 reactions and 24 genes.

- L-Alanine + ATP + tRNA(Ala) -> L-Alanyl-tRNA(Ala) + AMP + Diphosphate in the cytoplasm. Alanyl-tRNA synthetase (EC 6.1.1.7), encoded by alaS.
- L-Arginine + ATP + tRNA(Arg) -> AMP + L-Arginyl-tRNA(Arg) + Diphosphate in the cytoplasm. Arginyl-tRNA synthetase (EC 6.1.1.19), encoded by argS.
- L-Asparagine + ATP + tRNA(Asn) -> AMP + L-Asparaginyl-tRNA(Asn) + Diphosphate in the cytoplasm. Asparaginyl-tRNA synthetase (EC 6.1.1.22), encoded by asnS.
- L-Aspartate + ATP + tRNA(Asp) -> AMP + L-Aspartyl-tRNA(Asp) + Diphosphate in the cytoplasm. Aspartyl-tRNA synthetase (EC 6.1.1.12), encoded by aspS.
- ATP + L-Cysteine + tRNA(Cys) -> AMP + L-Cysteinyl-tRNA(Cys) + Diphosphate in the cytoplasm. Cysteinyl-tRNA synthetase (EC 6.1.1.16), encoded by cysS.
- ATP + L-Glutamine + tRNA(Gln) -> AMP + L-Glutaminyl-tRNA(Gln) + Diphosphate in the cytoplasm. Glutaminyl-tRNA synthetase (EC 6.1.1.18), encoded by glnS.
- ATP + Glycine + tRNA(Gly) -> AMP + Glycyl-tRNA(Gly) + Diphosphate in the cytoplasm. Glycyl-tRNA synthetase (EC 6.1.1.14), encoded by glyS and glyQ.
- ATP + L-Histidine + tRNA(His) -> AMP + L-Histidyl-tRNA(His) + Diphosphate in the cytoplasm. Histidyl-tRNA synthetase (EC 6.1.1.21), encoded by hisS.
- ATP + L-Isoleucine + tRNA(Ile) -> AMP + L-Isoleucyl-tRNA(Ile) + Diphosphate in the cytoplasm. Isoleucyl-tRNA synthetase (EC 6.1.1.5), encoded by ileS.
- ATP + L-Leucine + tRNA(Leu) -> AMP + L-Leucyl-tRNA(Leu) + Diphosphate in the cytoplasm. Leucyl-tRNA synthetase (EC 6.1.1.4), encoded by leuS.
- ATP + L-Lysine + tRNA(Lys) -> AMP + L-Lysine-tRNA (Lys) + Diphosphate in the cytoplasm. Lysyl-tRNA synthetase (EC 6.1.1.6), encoded by lysU or lysS.
- ATP + L-Methionine + tRNA(Met) -> AMP + L-Methionyl-tRNA (Met) + Diphosphate in the cytoplasm. Methionyl-tRNA synthetase (EC 6.1.1.10), encoded by metG.
- 10-Formyltetrahydrofolate + L-Methionyl-tRNA (Met) -> N-Formylmethionyl-tRNA + H+ + 5,6,7,8-Tetrahydrofolate in the cytoplasm. Methionyl-tRNA formyltransferase (EC 2.1.2.9), encoded by fmt.
- ATP + L-Phenylalanine + tRNA(Phe) -> AMP + L-Phenylalanyl-tRNA(Phe) + Diphosphate in the cytoplasm. Phenylalanyl-tRNA synthetase (EC 6.1.1.20), encoded by pheT and pheS.
- ATP + L-Proline + tRNA(Pro) -> AMP + Diphosphate + L-Prolyl-tRNA(Pro) in the cytoplasm. Prolyl-tRNA synthetase (EC 6.1.1.15), encoded by proS.
- ATP + L-Serine + tRNA(Ser) -> AMP + Diphosphate + L-Seryl-tRNA(Ser) in the cytoplasm. Seryl-tRNA synthetase (EC 6.1.1.11), encoded by serS.
- ATP + L-Serine + tRNA(SeCys) -> AMP + Diphosphate + L-Seryl-tRNA(Sec) in the cytoplasm. Seryl-tRNA synthetase (selenocystein) (EC 6.1.1.11), encoded by serS.
- Selenophosphate + L-Seryl-tRNA(Sec) -> H+ + Phosphate + L-Selenocysteinyl-tRNA(Sec) in the cytoplasm. selenocysteine synthase (EC 2.9.1.1), encoded by selA.
- ATP + L-Threonine + tRNA(Thr) -> AMP + Diphosphate + L-Threonyl-tRNA(Thr) in the cytoplasm. Threonyl-tRNA synthetase (EC 6.1.1.3), encoded by thrS.
- ATP + tRNA(Trp) + L-Tryptophan -> AMP + Diphosphate + L-Tryptophanyl-tRNA(Trp) in the cytoplasm. Tryptophanyl-tRNA synthetase (EC 6.1.1.2), encoded by trpS.
- ATP + tRNA(Tyr) + L-Tyrosine -> AMP + Diphosphate + L-Tyrosyl-tRNA(Tyr) in the cytoplasm. tyrosyl-tRNA synthetase (EC 6.1.1.1), encoded by tyrS.
- ATP + tRNA(Val) + L-Valine -> AMP + Diphosphate + L-Valyl-tRNA(Val) in the cytoplasm. Valyl-tRNA synthetase (EC 6.1.1.9), encoded by valS.